# Cardiolipin Biosynthesis CL(14:1(11Z)/14:1(11Z)/16:0/24:0) (PW009399)

Organism: Saccharomyces cerevisiae S288C
Source: YMDB

## Reactions of these enzymes among the pathway's metabolites
1. PA(14:1(11Z)/14:1(11Z)) + Hydrogen Ion + Cytidine triphosphate => Pyrophosphate + CDP-DG(14:1(11Z)/14:1(11Z)); enzyme: Phosphatidate cytidylyltransferase (CDS1), Phosphatidate cytidylyltransferase, mitochondrial (TAM41)
2. CDP-DG(14:1(11Z)/14:1(11Z)) + Glycerol 3-phosphate => PGP(16:0/16:0) + Hydrogen Ion + Cytidine monophosphate; enzyme: CDP-diacylglycerol--glycerol-3-phosphate 3-phosphatidyltransferase (PGS1)
3. PGP(16:0/16:0) + water => phosphate + PG(16:0/16:0); enzyme: Phosphatidylglycerophosphatase GEP4, mitochondrial (GEP4)
4. PG(16:0/16:0) + CDP-DG(16:0/24:0) => Cytidine monophosphate + Hydrogen Ion + CL(14:1(11Z)/14:1(11Z)/16:0/24:0); enzyme: Cardiolipin synthase (CRD1)
5. CL(14:1(11Z)/14:1(11Z)/16:0/24:0) => 1-MLCL(0:0/16:0/16:0/16:0); enzyme: Cld1p (N1P9W4)
6. 2-MLCL(16:0/16:0/16:0/0:0) => CL(14:1(11Z)/14:1(11Z)/16:0/24:0); enzyme: Taz1p (N1NWI7)

## Proteins
Probable 1-acyl-sn-glycerol-3-phosphate acyltransferase (SLC1, YDL052C, P33333); Glycerol-3-phosphate O-acyltransferase 1 (GPT1, YBL011W, P32784); Glycerol-3-phosphate O-acyltransferase 2 (GPT2, YKR067W, P36148); Lysophospholipid acyltransferase (ALE1, YOR175C, Q08548); CDP-diacylglycerol--glycerol-3-phosphate 3-phosphatidyltransferase (PGS1, YCL004W, P25578); Phosphatidate cytidylyltransferase (CDS1, YBR029C, P38221); Cardiolipin synthase (CRD1, YDL142C, Q07560); Lipase 5 (TGL5, YOR081C, Q12043); Lipase 4 (TGL4, YKR089C, P36165); Phosphatidylglycerophosphatase GEP4, mitochondrial (GEP4, YHR100C, P38812); Taz1p (N1NWI7); Cld1p (N1P9W4); Mitochondrial distribution and morphology protein 35 (MDM35, YKL053C-A, O60200); Mitochondrial distribution and morphology protein 10 (MDM10, YAL010C, P18409); Maintenance of mitochondrial morphology protein 1 (MMM1, YLL006W, P41800); Mitochondrial distribution and morphology protein 34 (MDM34, YGL219C, P53083); Phosphatidate cytidylyltransferase, mitochondrial (TAM41, YGR046W, P53230); Protein UPS1, mitochondrial (UPS1, YLR193C, Q05776); Lysophosphatidic acid:oleoyl-CoA acyltransferase 1 (LOA1, YPR139C, Q06508); Mitochondrial distribution and morphology protein 12 (MDM12, YOL009C, Q92328)

## Metabolites
Coenzyme A; Glycerol 3-phosphate; Pyrophosphate; LPA(16:0/0:0); Cytidine triphosphate; Palmityl-CoA; Dihydroxyacetone phosphate; Cytidine monophosphate; NADPH; NADP; hexadec-2-enoyl-CoA; palmitoyl-CoA; hydron; water; phosphate; PA(16:0/16:1(9Z)); CL(14:1(11Z)/14:1(11Z)/16:0/24:0); 1-MLCL(0:0/16:0/16:0/16:0); 2-MLCL(16:0/16:0/16:0/0:0); CDP-DG(14:1(11Z)/14:1(11Z)); CDP-DG(16:0/24:0); PA(14:1(11Z)/14:1(11Z)); PGP(16:0/16:0); PG(16:0/16:0); Glycerone phosphate